One subsystem of syneco_acetate_bofdat (SBGlab/GEM-Synechococcus-elongatus-PCC-7942-iMS837), a genome-scale metabolic model of Synechococcus elongatus PCC 7942 = FACHB-805: 56 reactions and 22 genes.
The model file names no subsystems; reactions are grouped by the subsystem or pathway that their identifiers have in BiGG, VMH, KEGG or MetaCyc, so a group may be only a fragment of its pathway.

- Acetyl-CoA + alpha-D-Glucosamine 1-phosphate -> N-Acetyl-alpha-D-glucosamine 1-phosphate + CoA + H+ in the cytosol. Glucosamine-1-phosphate N-acetyltransferase (EC 2.3.1.157, 2.3.1.4), encoded by Synpcc7942_0288.
- N-Acetyl-alpha-D-glucosamine 1-phosphate + H+ + UTP -> Diphosphate + UDP-N-acetyl-D-glucosamine in the cytosol. UDP-N-acetylglucosamine diphosphorylase (EC 2.7.7.23), encoded by Synpcc7942_0288.
- Phosphoenolpyruvate + UDP-N-acetyl-D-glucosamine -> Orthophosphate + UDP-N-acetyl-3-(1-carboxyvinyl)-D-glucosamine in the cytosol. UDP-N-acetylglucosamine 1-carboxyvinyltransferase (EC 2.5.1.7), encoded by Synpcc7942_0715.
- H+ + NADPH + UDP-N-acetyl-3-(1-carboxyvinyl)-D-glucosamine <-> NADP+ + UDP-N-acetylmuramate in the cytosol. UDP-N-acetylenolpyruvoylglucosamine reductase (EC 1.3.1.98), encoded by Synpcc7942_1740.
- L-Alanine + ATP + UDP-N-acetylmuramate -> ADP + H+ + Orthophosphate + UDP-N-acetylmuramoyl-L-alanine in the cytosol. UDP-N-acetylmuramoyl-L-alanine synthetase (EC 6.3.2.8), encoded by Synpcc7942_1741.
- ATP + D-Glutamate + UDP-N-acetylmuramoyl-L-alanine -> ADP + H+ + Orthophosphate + UDP-N-acetylmuramoyl-L-alanyl-D-glutamate in the cytosol. UDP-N-acetylmuramoyl-L-alanyl-D-glutamate synthetase (EC 6.3.2.9), encoded by Synpcc7942_1667.
- meso-2,6-Diaminoheptanedioate + ATP + UDP-N-acetylmuramoyl-L-alanyl-D-glutamate -> ADP + H+ + Orthophosphate + UDP-N-acetylmuramoyl-L-alanyl-D-gamma-glutamyl-meso-2,6-diaminopimelate in the cytosol. UDP-N-acetylmuramoyl-L-alanyl-D-glutamyl-meso-2,6-diaminopimelate synthetase (EC 6.3.2.13), encoded by Synpcc7942_1484.
- D-Alanyl-D-alanine + ATP + UDP-N-acetylmuramoyl-L-alanyl-D-gamma-glutamyl-meso-2,6-diaminopimelate -> ADP + H+ + Orthophosphate + UDP-N-acetylmuramoyl-L-alanyl-D-glutamyl-6-carboxy-L-lysyl-D-alanyl-D-alanine in the cytosol. UDP-N-acetylmuramoyl-L-alanyl-D-glutamyl-meso-2,6-diaminopimeloyl-D-alanyl-D-alanine synthetase (EC 6.3.2.10), encoded by Synpcc7942_1841.
- Undecaprenyl phosphate + UDP-N-acetylmuramoyl-L-alanyl-D-glutamyl-6-carboxy-L-lysyl-D-alanyl-D-alanine -> Undecaprenyl-diphospho-N-acetylmuramoyl-L-alanyl-D-glutamyl-meso-2,6-diaminopimeloyl-D-alanyl-D-alanine + UMP in the cytosol. Phospho-N-acetylmuramoyl-pentapeptide-transferase (meso-2,6-diaminopimelate) (EC 2.7.8.13), encoded by Synpcc7942_0152.
- UDP-N-acetyl-D-glucosamine + Undecaprenyl-diphospho-N-acetylmuramoyl-L-alanyl-D-glutamyl-meso-2,6-diaminopimeloyl-D-alanyl-D-alanine -> H+ + Undecaprenyl-diphospho-N-acetylmuramoyl-(N-acetylglucosamine)-L-ala-D-glu-meso-2,6-diaminopimeloyl-D-ala-D-ala + UDP in the cytosol. UDP-N-acetylglucosamine-N-acetylmuramyl-(pentapeptide)pyrophosphoryl-undecaprenol N-acetylglucosamine transferase (EC 2.4.1.227), encoded by Synpcc7942_2312.
- UDP-N-acetyl-D-glucosamine <-> UDP-N-acetyl-D-mannosamine in the cytosol. UDP-N-acetylglucosamine 2-epimerase (EC 5.1.3.14), encoded by Synpcc7942_0552.
- UDP-N-acetyl-D-glucosamine + Undecaprenyl phosphate -> UMP + Undecaprenyl diphospho N-acetyl-glucosamine in the cytosol. UDP-N-acetylglucosamine:undecaprenylphosphate N-acetylglucosamine -1-phosphate transferase, encoded by Synpcc7942_0281.
- 2 D-Alanine + ATP -> ADP + D-Alanyl-D-alanine + H+ + Orthophosphate in the cytosol. D-alanine-D-alanine ligase (reversible) (EC 6.3.2.4), encoded by Synpcc7942_2375.
- D-Glucose 1-phosphate + H+ + UTP <-> Diphosphate + UDP-glucose in the cytosol. UTP-glucose-1-phosphate uridylyltransferase (irreversible) (EC 2.7.7.64, 2.7.7.9), encoded by Synpcc7942_1973.
- D-Fructose 6-phosphate + L-Glutamine <-> D-Glucosamine 6-phosphate + L-Glutamate in the cytosol. Glutamine-fructose-6-phosphate transaminase (EC 2.6.1.16), encoded by Synpcc7942_0534.
- alpha-D-Glucosamine 1-phosphate <-> D-Glucosamine 6-phosphate in the cytosol. Phosphoglucosamine mutase (EC 5.4.2.10), encoded by Synpcc7942_2132.
- D-Glutamate <-> L-Glutamate in the cytosol. Glutamate racemase (EC 5.1.1.3), encoded by Synpcc7942_2361.
- But-2-enoyl-[acyl-carrier protein] + H+ + NADPH -> Butyryl-[acp] + NADP+ in the cytosol. Enoyl-[acyl-carrier-protein] reductase (NADPH) (n-C4:0) (EC 2.3.1.86), encoded by Synpcc7942_0126.
- Butyryl-[acp] + H+ + Malonyl-[acyl-carrier protein] -> 3-Oxohexanoyl-[acp] + Acyl-carrier protein + CO2 in the cytosol. 3-oxoacyl-[acyl-carrier-protein] synthase (n-C6:0) (EC 2.3.1.86), encoded by Synpcc7942_0537.
- 3-Oxohexanoyl-[acp] + H+ + NADPH <-> (R)-3-Hydroxyhexanoyl-[acp] + NADP+ in the cytosol. 3-oxoacyl-[acyl-carrier-protein] reductase (n-C6:0) (EC 1.1.1.100, 2.3.1.-, 2.3.1.85), encoded by Synpcc7942_0684.
- (R)-3-Hydroxyhexanoyl-[acp] <-> H2O + trans-Hex-2-enoyl-[acp] in the cytosol. 3-hydroxyacyl-[acyl-carrier-protein] dehydratase (n-C6:0) (EC 2.3.1.-, 2.3.1.85, 2.3.1.86), encoded by Synpcc7942_0930.
- H+ + NADPH + trans-Hex-2-enoyl-[acp] -> Hexanoyl-[acp] + NADP+ in the cytosol. Enoyl-[acyl-carrier-protein] reductase (NADPH) (n-C6:0) (EC 2.3.1.86), encoded by Synpcc7942_0126.
- H+ + Hexanoyl-[acp] + Malonyl-[acyl-carrier protein] -> 3-Oxooctanoyl-[acp] + Acyl-carrier protein + CO2 in the cytosol. 3-oxoacyl-[acyl-carrier-protein] synthase (n-C8:0) (EC 2.3.1.86), encoded by Synpcc7942_0537.
- 3-Oxooctanoyl-[acp] + H+ + NADPH <-> (3R)-3-Hydroxyoctanoyl-[acyl-carrier protein] + NADP+ in the cytosol. 3-oxoacyl-[acyl-carrier-protein] reductase (n-C8:0) (EC 1.1.1.100, 2.3.1.-, 2.3.1.85), encoded by Synpcc7942_0684.
- (3R)-3-Hydroxyoctanoyl-[acyl-carrier protein] <-> H2O + trans-Oct-2-enoyl-[acp] in the cytosol. 3-hydroxyacyl-[acyl-carrier-protein] dehydratase (n-C8:0) (EC 2.3.1.-, 2.3.1.85, 2.3.1.86), encoded by Synpcc7942_0930.
- H+ + NADPH + trans-Oct-2-enoyl-[acp] -> NADP+ + Octanoyl-[acp] in the cytosol. Enoyl-[acyl-carrier-protein] reductase (NADH) (n-C8:0) (EC 2.3.1.86), encoded by Synpcc7942_0126.
- H+ + Malonyl-[acyl-carrier protein] + Octanoyl-[acp] -> 3-Oxodecanoyl-[acp] + Acyl-carrier protein + CO2 in the cytosol. 3-oxoacyl-[acyl-carrier-protein] synthase (n-C10:0) (EC 2.3.1.86), encoded by Synpcc7942_0537.
- 3-Oxodecanoyl-[acp] + H+ + NADPH <-> (3R)-3-Hydroxydecanoyl-[acyl-carrier protein] + NADP+ in the cytosol. 3-oxoacyl-[acyl-carrier-protein] reductase (n-C10:0) (EC 1.1.1.100, 2.3.1.-, 2.3.1.85), encoded by Synpcc7942_0684.
- (3R)-3-Hydroxydecanoyl-[acyl-carrier protein] <-> H2O + trans-Dec-2-enoyl-[acp] in the cytosol. 3-hydroxyacyl-[acyl-carrier-protein] dehydratase (n-C10:0) (EC 2.3.1.-, 2.3.1.85, 2.3.1.86), encoded by Synpcc7942_0930.
- H+ + NADPH + trans-Dec-2-enoyl-[acp] -> Decanoyl-[acp] + NADP+ in the cytosol. Enoyl-[acyl-carrier-protein] reductase (NADPH) (n-C10:0) (EC 2.3.1.86), encoded by Synpcc7942_0126.
- Decanoyl-[acp] + H+ + Malonyl-[acyl-carrier protein] -> 3-Oxododecanoyl-[acp] + Acyl-carrier protein + CO2 in the cytosol. 3-oxoacyl-[acyl-carrier-protein] synthase (n-C12:0) (EC 2.3.1.86), encoded by Synpcc7942_0537.
- 3-Oxododecanoyl-[acp] + H+ + NADPH <-> (R)-3-Hydroxydodecanoyl-[acp] + NADP+ in the cytosol. 3-oxoacyl-[acyl-carrier-protein] reductase (n-C12:0) (EC 1.1.1.100, 2.3.1.-, 2.3.1.85), encoded by Synpcc7942_0684.
- (R)-3-Hydroxydodecanoyl-[acp] <-> H2O + trans-Dodec-2-enoyl-[acp] in the cytosol. 3-hydroxyacyl-[acyl-carrier-protein] dehydratase (n-C12:0) (EC 2.3.1.-, 2.3.1.85, 2.3.1.86), encoded by Synpcc7942_0930.
- H+ + NADPH + trans-Dodec-2-enoyl-[acp] -> Dodecanoyl-[acyl-carrier protein] + NADP+ in the cytosol. Enoyl-[acyl-carrier-protein] reductase (NADPH) (n-C12:0) (EC 2.3.1.86), encoded by Synpcc7942_0126.
- Dodecanoyl-[acyl-carrier protein] + H+ + Malonyl-[acyl-carrier protein] -> 3-Oxotetradecanoyl-[acp] + Acyl-carrier protein + CO2 in the cytosol. 3-oxoacyl-[acyl-carrier-protein] synthase (n-C14:0) (EC 2.3.1.86), encoded by Synpcc7942_0537.
- 3-Oxotetradecanoyl-[acp] + H+ + NADPH <-> (3R)-3-Hydroxytetradecanoyl-[acyl-carrier protein] + NADP+ in the cytosol. 3-oxoacyl-[acyl-carrier-protein] reductase (n-C14:0) (EC 1.1.1.100, 2.3.1.-, 2.3.1.85), encoded by Synpcc7942_0684.
- (3R)-3-Hydroxytetradecanoyl-[acyl-carrier protein] <-> H2O + trans-Tetradec-2-enoyl-[acp] in the cytosol. 3-hydroxyacyl-[acyl-carrier-protein] dehydratase (n-C14:0) (EC 2.3.1.-, 2.3.1.85, 2.3.1.86), encoded by Synpcc7942_0930.
- H+ + NADPH + trans-Tetradec-2-enoyl-[acp] -> Tetradecanoyl-[acp] + NADP+ in the cytosol. Enoyl-[acyl-carrier-protein] reductase (NADPH) (n-C14:0) (EC 2.3.1.86), encoded by Synpcc7942_0126.
- H+ + Malonyl-[acyl-carrier protein] + Tetradecanoyl-[acp] -> 3-Oxohexadecanoyl-[acp] + Acyl-carrier protein + CO2 in the cytosol. 3-oxoacyl-[acyl-carrier-protein] synthase (n-C16:0) (EC 2.3.1.86), encoded by Synpcc7942_0537.
- 3-Oxohexadecanoyl-[acp] + H+ + NADPH <-> (3R)-3-Hydroxypalmitoyl-[acyl-carrier protein] + NADP+ in the cytosol. 3-oxoacyl-[acyl-carrier-protein] reductase (n-C16:0) (EC 1.1.1.100, 2.3.1.-, 2.3.1.85), encoded by Synpcc7942_0684.
- (3R)-3-Hydroxypalmitoyl-[acyl-carrier protein] <-> H2O + trans-Hexadec-2-enoyl-[acp] in the cytosol. 3-hydroxyacyl-[acyl-carrier-protein] dehydratase (n-C16:0) (EC 2.3.1.-, 2.3.1.85, 2.3.1.86), encoded by Synpcc7942_0930.
- H+ + NADPH + trans-Hexadec-2-enoyl-[acp] -> NADP+ + (9Z)-Hexadecanoyl-[acp] in the cytosol. Enoyl-[acyl-carrier-protein] reductase (NADPH) (n-C16:0) (EC 1.3.1.10), encoded by Synpcc7942_0126.
- H+ + Malonyl-[acyl-carrier protein] + (9Z)-Hexadecanoyl-[acp] -> 3-Oxostearoyl-[acp] + Acyl-carrier protein + CO2 in the cytosol. 3-oxoacyl-[acyl-carrier-protein] synthase (n-C18:0) (EC 2.3.1.41), encoded by Synpcc7942_0537.
- 3-Oxostearoyl-[acp] + H+ + NADPH <-> 3-Hydroxyoctadecanoyl-[acp] + NADP+ in the cytosol. 3-oxoacyl-[acyl-carrier-protein] reductase (n-C18:0) (EC 1.1.1.100), encoded by Synpcc7942_0684.
- 3-Hydroxyoctadecanoyl-[acp] <-> H2O + (2E)-Octadecenoyl-[acp] in the cytosol. 3-hydroxyacyl-[acyl-carrier-protein] dehydratase (n-C18:0) (EC 2.3.1.-, 4.2.1.-, 4.2.1.61), encoded by Synpcc7942_0930.
- H+ + NADPH + (2E)-Octadecenoyl-[acp] <-> NADP+ + Octadecanoyl-[acyl-carrier protein] in the cytosol. Enoyl-[acyl-carrier-protein] reductase (NADPH) (n-C18:0) (EC 1.3.1.10), encoded by Synpcc7942_0126.
- GDP-mannose -> GDP-4-dehydro-6-deoxy-D-mannose + H2O in the cytosol. GDP-D-mannose dehydratase (EC 4.2.1.47), encoded by Synpcc7942_1342.
- H2O + di-trans,poly-cis-Undecaprenyl diphosphate -> H+ + Orthophosphate + Undecaprenyl phosphate in the cytosol. Undecaprenyl-diphosphatase, encoded by Synpcc7942_1967.
- Decanoyl CoA n C100CoA + H2O -> CoA + Decanoate n C100 + H+ in the cytosol. fatty acid CoA thioesterase decanoate (EC 3.1.2.2), no gene assigned.
- Dodecanoyl CoA n C120CoA + H2O -> CoA + Dodecanoate n C120 + H+ in the cytosol. fatty acid CoA thioesterase dodecanoate (EC 3.1.2.2), no gene assigned.
- H2O + Tetradecanoyl CoA n C140CoA -> CoA + H+ + tetradecanoate n C140 in the cytosol. fatty acid CoA thioesterase tetradecanoate (EC 3.1.2.2), no gene assigned.
- H2O + Palmitoyl CoA n C160CoA -> CoA + H+ + Hexadecanoate n C160 in the cytosol. fatty acid CoA thioesterase hexadecanoate (EC 3.1.2.2, 3.1.2.22), no gene assigned.
- H2O + Hexadecenoyl CoA n C161CoA -> CoA + H+ + Hexadecenoate n C161 in the cytosol. fatty acid CoA thioesterase hexadecenoate, no gene assigned.
- H2O + Stearoyl CoA n C180CoA -> CoA + H+ + Octadecanoate (n-C18:0) in the cytosol. fatty acid CoA thioesterase octadecanoate (EC 3.1.2.2), no gene assigned.
- H2O + Octadecenoyl CoA n C181CoA -> CoA + H+ + Oleoyl in the cytosol. fatty acid CoA thioesterase octadecenoate, no gene assigned.
- H2O + Octanoyl CoA n C80CoA -> CoA + H+ + octanoate n C80 in the cytosol. fatty acid CoA thioesterase octanoate, no gene assigned.

Genes: Synpcc7942_0288, Synpcc7942_0930, Synpcc7942_0684, Synpcc7942_2375, Synpcc7942_1667, Synpcc7942_1973, Synpcc7942_0537, Synpcc7942_0126, Synpcc7942_1740, Synpcc7942_0534, Synpcc7942_1741, Synpcc7942_0715, Synpcc7942_2132, Synpcc7942_1484, Synpcc7942_2361, Synpcc7942_1841, Synpcc7942_1342, Synpcc7942_0552, Synpcc7942_0281, Synpcc7942_2312, Synpcc7942_1967, Synpcc7942_0152

Subsystem: Cell Envelope Biosynthesis